S-Adenosyl-L-Methionine Biosynthesis (SMP0449892)

Organism: Pseudomonas putida KT2440
Category: Metabolite Pathway / Metabolic
Propagated by homology from SMP0000857

Summary
S-adenosyl-L-methionine biosynthesis(SAM) is synthesized in the cytosol of the cell from L-methionine and ATP. This reaction is catalyzed by methionine adenosyltransferase. L methione is taken up from the environment through a complex reaction coupled transport and then proceeds too synthesize the s adenosylmethionine through a adenosylmethionine synthase. S-adenosylmethionine then interacts with a hydrogen ion through an adenosylmethionine decarboxylase resulting in a carbon dioxide and a S-adenosyl 3-methioninamine. This compound interacts with a putrescine through a spermidine synthase resulting in a spermidine, a hydrogen ion and a S-methyl-5'-thioadenosine. The latter compound is degraded by interacting with a water molecule through a 5' methylthioadenosine nucleosidase resulting in an adenine and a S-methylthioribose which is then release into the environment